phospholipid biosynthesis (CL(18:1(9Z)/16:0/18:1(9Z)/16:0)) (PW001588)

Organism: Escherichia coli K-12 MG1655
Source: ECMDB

Reactions of these enzymes among the pathway's metabolites:
1. Dihydroxyacetone phosphate + Hydrogen Ion + NADPH => NADP + Glycerol 3-phosphate; enzyme: Glycerol-3-phosphate dehydrogenase [NAD(P)+] (gpsA)
2. DG(19:1(9Z)/18:1(9Z)/0:0) + Hydrogen Ion + Cytidine triphosphate => Pyrophosphate + CDP-DG(19:1(9Z)/18:1(9Z)); enzyme: Phosphatidate cytidylyltransferase (cdsA)
3. CDP-DG(19:1(9Z)/18:1(9Z)) + Glycerol 3-phosphate => Hydrogen Ion + Cytidine monophosphate + PGP(18:1(9Z)/18:1(9Z)); enzyme: CDP-diacylglycerol--glycerol-3-phosphate 3-phosphatidyltransferase (pgsA)
4. PGP(18:1(9Z)/16:0) + Water => PG(18:1(9Z)/16:0) + Phosphate; enzyme: Phosphatidylglycerophosphatase A (pgpA), Phosphatidylglycerophosphatase B (pgpB)
5. 2 PG(18:1(9Z)/16:0) => Glycerol + CL(18:1(9Z)/16:0/18:1(9Z)/16:0); enzyme: Cardiolipin synthase (cls), Putative cardiolipin synthase ybhO (ybhO)

Proteins:
1-acyl-sn-glycerol-3-phosphate acyltransferase (plsC, b3018, P26647); Acyl carrier protein (acpP, b1094, P0A6A8); CDP-diacylglycerol--glycerol-3-phosphate 3-phosphatidyltransferase (pgsA, b1912, P0ABF8); Cardiolipin synthase (cls, b1249, P0A6H8); Glycerol-3-phosphate acyltransferase (plsB, b4041, P0A7A7); Glycerol-3-phosphate dehydrogenase [NAD(P)+] (gpsA, b3608, P0A6S7); Phosphatidate cytidylyltransferase (cdsA, b0175, P0ABG1); Phosphatidylglycerophosphatase A (pgpA, b0418, P18200); Phosphatidylglycerophosphatase B (pgpB, b1278, P0A924); Putative cardiolipin synthase ybhO (ybhO, b0789, P0AA84)

Metabolites:
CDP-DG(19:1(9Z)/18:1(9Z)); CL(18:1(9Z)/16:0/18:1(9Z)/16:0); Coenzyme A; Cytidine monophosphate; Cytidine triphosphate; DG(19:1(9Z)/18:1(9Z)/0:0); Dihydroxyacetone phosphate; Glycerol; Glycerol 3-phosphate; Hydrogen ion; LPA(18:1(9Z)/0:0); NADP; NADPH; Octadecenoyl-CoA (N-C18:1CoA); PG(18:1(9Z)/16:0); PGP(18:1(9Z)/16:0); PGP(18:1(9Z)/18:1(9Z)); Phosphate; Pyrophosphate; Stearoyl-CoA; Water